Glycine and Serine Metabolism in Bacillus subtilis subsp. subtilis str. 168
Subsystem of RaH1_transposed_filled_constrained (YahyaFarooqi/AntiGEM), a genome-scale metabolic model of Bacillus subtilis subsp. subtilis str. 168. It holds 4 reactions and 4 genes.
The model file names no subsystems; reactions are grouped by the subsystem or pathway that their identifiers have in BiGG, VMH, KEGG or MetaCyc, so a group may be only a fragment of its pathway.

reaction | equation | compartment | EC | gene rule | PMID
PGCD: Phosphoglycerate dehydrogenase | 3-Phospho-D-glycerate + NAD+ <=> 3-Phosphohydroxypyruvate + H+ + NADH | cytosol | 1.1.1.95 | serA | -
PSERT: Phosphoserine transaminase | 3-Phosphohydroxypyruvate + L-Glutamate <=> 2-Oxoglutarate + O-Phospho-L-serine | cytosol | 2.6.1.52 | serC | -
PSP_L: Phosphoserine phosphatase (L-serine) | H2O + O-Phospho-L-serine => Phosphate + L-Serine | cytosol | 3.1.3.3 | rsbX | -
GHMT2r: Glycine hydroxymethyltransferase, reversible | L-Serine + 5,6,7,8-Tetrahydrofolate <=> Glycine + H2O + 5,10-Methylenetetrahydrofolate | cytosol | 2.1.2.1 | glyA | -

Genes: glyA, serC, rsbX, serA